Metabolism of other amino acids in Homo sapiens
Subsystem of HOP92 (SysBioChalmers/EnzymeConstrained_humanModels), a genome-scale metabolic model of Homo sapiens. It holds 14 reactions and 19 genes.

1. HMR_7128, EC 2.7.7.4
   ATP + H+ + selenate → adenylylselenate + PPi  (cytosol)
   Genes: PAPSS1 or PAPSS2

2. HMR_7129, EC 2.7.1.25
   adenylylselenate + ATP → 3-phosphoadenylylselenate + ADP + H+  (cytosol)
   Genes: PAPSS1 or PAPSS2

3. HMR_7130
   3-phosphoadenylylselenate + NADPH → H+ + NADP+ + PAP + selenite  (cytosol)

4. HMR_7131, EC 1.8.1.9
   4 H+ + 3 NADPH + selenite ⇌ 3 H2O + 3 NADP+ + selenide  (cytosol)
   Genes: TXNRD2 or TXNRD3 or TXNRD1

5. HMR_7133, EC 4.4.1.16
   alanine + H+ + pyridoxal-phosphate + selenide ⇌ pyridoxine-phosphate + selenocysteine  (cytosol)
   Genes: SCLY

6. HMR_7134, EC 4.4.1.1
   H2O + selenocystathionine ⇌ 2-oxobutyrate + H+ + NH3 + selenocysteine  (cytosol)
   Genes: CTH

7. HMR_7137, EC 4.4.1.1
   H2O + selenomethionine ⇌ 2-oxobutyrate + H+ + methaneselenol + NH3  (cytosol)
   Genes: CTH

8. HMR_7140, EC 2.1.1.9
   H+ + SAH + se-methyl-L-selenocysteine ⇌ SAM + selenocysteine  (cytosol)

9. HMR_7135, EC 4.2.1.22
   H2O + selenocystathionine → selenohomocysteine + serine  (cytosol)
   Genes: CBS

10. HMR_7136, EC 3.3.1.1
   H2O + se-adenosyl-L-selenohomocysteine ⇌ adenosine + selenohomocysteine  (cytosol)
   Genes: AHCY or AHCYL2 or AHCYL1

11. HMR_7138, EC 1.14.13.8
   H+ + NADPH + O2 + selenomethionine → H2O + NADP+ + selenomethionine-se-oxide  (cytosol)
   Genes: FMO4 or FMO5
   Evidence: PMID 17173378, 15037206

12. HMR_7139, EC 2.5.1.6
   ATP + H2O + selenomethionine ⇌ Pi + PPi + se-adenosylselenomethionine  (cytosol)
   Genes: MAT2B or MAT2A

13. HMR_7141, EC 4.4.1.16
   H2O + se-methyl-L-selenocysteine → H+ + methaneselenol + NH3 + pyruvate  (cytosol)
   Genes: SCLY

14. HMR_8640, EC 2.1.1.37
   DNA + se-adenosylselenomethionine → DNA-5-methylcytosine + H+ + se-adenosyl-L-selenohomocysteine  (nucleus)
   Genes: (DNMT3B and DNMT1) or TRDMT1 or DNMT3A

Genes: PAPSS1, PAPSS2, TXNRD2, TXNRD3, TXNRD1, SCLY, CTH, CBS, AHCY, AHCYL2, AHCYL1, FMO4, FMO5, MAT2B, MAT2A, DNMT3B, DNMT1, TRDMT1, DNMT3A